Path2Models BMID000000142674: Terpenoid backbone biosynthesis
Organism: Acinetobacter baumannii TYTH-1
15 reactions and 15 genes.
The model assigns no subsystems; reactions are grouped by the KEGG pathway of their KEGG reaction, so a group may be only a fragment of its pathway. Arrows are two-way because the pipeline did not curate directions.

- CoA + acetoacetyl-CoA(4-) <=> 2 acetyl-CoA(4-) in the intracellular. Acetyl-CoA:acetyl-CoA C-acetyltransferase (EC 2.3.1.16, 2.3.1.9), encoded by M3Q_1748 or M3Q_2118 or M3Q_2505 or M3Q_3329 or M3Q_3338.
- H(+) + pyruvate + D-glyceraldehyde 3-phosphate <=> CO(2) + 1-deoxy-D-xylulose 5-phosphate(2-) in the intracellular. 1-Deoxy-D-xylulose-5-phosphate pyruvate-lyase (carboxylating) (EC 2.2.1.7), encoded by M3Q_3536.
- H(+) + NADPH + 1-deoxy-D-xylulose 5-phosphate(2-) <=> 2-C-methyl-D-erythritol 4-phosphate(2-) + NADP(+) in the intracellular. 1-Deoxy-D-xylulose-5-phosphate isomeroreductase (EC 1.1.1.267), encoded by M3Q_2440.
- H(+) + diphosphate(3-) + 4-CDP-2-C-methyl-D-erythritol(2-) <=> H(+) + 2-C-methyl-D-erythritol 4-phosphate(2-) + CTP(3-) in the intracellular. CTP: 2-C-Methyl-D-erythritol 4-phosphate cytidylyltransferase (EC 2.7.7.60), encoded by M3Q_2351.
- Dimethylallyl diphosphate + H2O + NADP(+) <=> H(+) + NADPH + 1-hydroxy-2-methyl-2-(E)-butenyl 4-diphosphate in the intracellular. dimethyallyl diphosphate:NADP+ oxidoreductase (EC 1.17.1.2), encoded by M3Q_3600.
- H(+) + 2-C-methyl-D-erythritol 2,4-cyclic diphosphate(2-) + 2 reduced ferredoxin <=> 2 oxidized ferredoxin + H2O + 1-hydroxy-2-methyl-2-(E)-butenyl 4-diphosphate in the intracellular. (E)-4-hydroxy-3-methylbut-2-en-1-yl-diphosphate:oxidized ferredoxin oxidoreductase (hydrating) (EC 1.17.7.1), encoded by M3Q_756.
- Dimethylallyl diphosphate + H2O + NAD(+) <=> H(+) + NADH(2-) + 1-hydroxy-2-methyl-2-(E)-butenyl 4-diphosphate in the intracellular. R08210 (EC 1.17.1.2), encoded by M3Q_3600.
- H2O + NADP(+) + Isopentenyl diphosphate <=> H(+) + NADPH + 1-hydroxy-2-methyl-2-(E)-butenyl 4-diphosphate in the intracellular. isopentenyl-diphosphate:NAD(P)+ oxidoreductase (EC 1.17.1.2), encoded by M3Q_3600.
- H2O + NAD(+) + Isopentenyl diphosphate <=> H(+) + NADH(2-) + 1-hydroxy-2-methyl-2-(E)-butenyl 4-diphosphate in the intracellular. isopentenyl-diphosphate:NAD+ oxidoreductase (EC 1.17.1.2), encoded by M3Q_3600.
- H(+) + 4-CDP-2-C-methyl-D-erythritol 2-phosphate + ADP <=> 4-CDP-2-C-methyl-D-erythritol(2-) + ATP in the intracellular. ATP:4-(Cytidine 5'-diphospho)-2-C-methyl-D-erythritol 2-phosphotransferase (EC 2.7.1.148), encoded by M3Q_1034.
- 4-CDP-2-C-methyl-D-erythritol 2-phosphate <=> 2-C-methyl-D-erythritol 2,4-cyclic diphosphate(2-) + CMP in the intracellular. 2-Phospho-4-(cytidine 5'-diphospho)-2-C-methyl-D-erythritol CMP-lyase (cyclizing) (EC 4.6.1.12), encoded by M3Q_2451.
- Dimethylallyl diphosphate + Isopentenyl diphosphate <=> Geranyl diphosphate + diphosphate(3-) in the intracellular. GPPSYN-RXN (EC 2.5.1.1, 2.5.1.10, 2.5.1.29), encoded by M3Q_3242.
- Geranyl diphosphate + Isopentenyl diphosphate <=> diphosphate(3-) + Farnesyl diphosphate in the intracellular. Geranyl-diphosphate:isopentenyl-diphosphate geranyltrans-transferase (EC 2.5.1.1, 2.5.1.10, 2.5.1.29), encoded by M3Q_3242.
- Farnesyl diphosphate + 8 Isopentenyl diphosphate <=> 8 diphosphate(3-) + Undecaprenyl diphosphate in the intracellular. (2E,6E)-farnesyl-diphosphate:isopentenyl-diphosphate cistransferase (adding 8 isopentenyl units) (EC 2.5.1.31), encoded by M3Q_2442.
- Farnesyl diphosphate + 5 Isopentenyl diphosphate <=> 5 diphosphate(3-) + all-trans-Octaprenyl diphosphate in the intracellular. (2E,6E)-farnesyl-diphosphate:isopentenyl-diphosphate farnesyltranstransferase (adding 5 isopentenyl units) (EC 2.5.1.90), encoded by M3Q_3214.

Genes: M3Q_1748, M3Q_2118, M3Q_2505, M3Q_3329, M3Q_3338, M3Q_3536, M3Q_2440, M3Q_2351, M3Q_1034, M3Q_2451, M3Q_756, M3Q_3600, M3Q_3242, M3Q_2442, M3Q_3214